Genome-scale model of Yarrowia lipolytica W29 (yhong075-sketch/iyali26_gem): Tyrosine metabolism
Organism: Yarrowia lipolytica
7 reactions and 10 genes.

1. 4-(2-Aminoethyl)-1,2-benzenediol:oxygen oxidoreductase(deaminating)(flavin-containing), EC 1.4.3.-
   H2O + oxygen + Dopamine -> ammonium + hydrogen peroxide + 3,4-Dihydroxyphenylacetaldehyde + H+_p+1  (cytoplasm)
   Genes: YALI1_C25512g or YALI1_C31510g

2. 3,4-Dihydroxyphenylacetaldehyde:NAD+ oxidoreductase, EC 1.2.1.3, 1.2.1.5, 1.2.1.29, 1.2.1.39
   H2O + NAD + 3,4-Dihydroxyphenylacetaldehyde -> H+_p+1 + NADH + 3,4-Dihydroxyphenylacetate  (cytoplasm)
   Genes: YALI1_D10197g or YALI1_F06858g

3. S-Adenosyl-L-methionine:catechol O-methyltransferase, EC 2.1.1.6
   S-adenosyl-L-methionine + 3,4-Dihydroxyphenylacetate -> S-adenosyl-L-homocysteine + Homovanillate + H+_p+1  (cytoplasm)
   Genes: YALI1_B04589g

4. S-Adenosyl-L-methionine:catechol O-methyltransferase, EC 2.1.1.6
   S-adenosyl-L-methionine + 3,4-dihydroxyphenylethyleneglycol -> S-adenosyl-L-homocysteine + 3-methoxy-4-hydroxyphenylethyleneglycol  (cytoplasm)
   Genes: YALI1_B04589g

5. 3,4-dihydroxyphenylethyleneglycol:NAD+ oxidoreductase, EC 1.1.1.1, 1.1.1.284
   NAD + 3,4-dihydroxyphenylethyleneglycol -> H+_p+1 + NADH + 3,4-dihydroxymandelaldehyde  (cytoplasm)
   Genes: COBRAProtein119 or YALI1_A16292g or YALI1_D33961g or COBRAProtein123 or YALI1_F13170g

6. 3,4-Dihydroxymandelaldehyde:NAD+ oxidoreductase, EC 1.2.1.3, 1.2.1.5
   H2O + NAD + 3,4-dihydroxymandelaldehyde -> H+_p+1 + NADH + 3,4-dihydroxymandelate  (cytoplasm)
   Genes: YALI1_D10197g or YALI1_F06858g

7. S-Adenosyl-L-methionine:catechol O-methyltransferase, EC 2.1.1.6
   S-adenosyl-L-methionine + 3,4-dihydroxymandelate -> S-adenosyl-L-homocysteine + 3-methoxy-4-hydroxymandelate  (cytoplasm)
   Genes: YALI1_B04589g